One subsystem of Arnold2014_fum2_Cntl_Loopless_Cyclic_D0 (HAHerrmann/FluxSamplingCol0Fum2), a genome-scale metabolic model of Arabidopsis thaliana: 5 reactions and 12 genes.

1. Glu decarboxylase, EC 4.1.1.15
   Glutamate + H+, proton → CO2, carbon dioxide + GABA, 4-Aminobutyrate  (cytosol)
   Genes: 6*(GAD or GAD2 or GAD3 or GAD4 or GAD5) Closed in the default model.

2. GABA transaminase, EC 2.6.1.19
   Pyruvate + GABA, 4-Aminobutyrate → Alanine + Succinate semialdehyde  (mitochondrion)
   Genes: 2*(POP2) Closed in the default model.

3. SCA-SeA dehydrogenase, EC 1.2.1.24
   H2O, water + Succinate semialdehyde + NAD+ → 2 H+, proton + Succinate + NADH  (mitochondrion)
   Genes: 4*(ALDH5F1) Closed in the default model.

4. Glu dehydrogenase, EC 1.4.1.2
   H2O, water + NAD+ + Glutamate → Ammonia + H+, proton + NADH + alpha-Ketoglutarate, 2-Oxoglutarate  (mitochondrion)
   Genes: 6*(GDH1 or GDH2) Closed in the default model.

5. GABA transaminase, EC 2.6.1.19
   alpha-Ketoglutarate, 2-Oxoglutarate + GABA, 4-Aminobutyrate → Glutamate + Succinate semialdehyde  (mitochondrion)
   Genes: 2*(POP2) Closed in the default model.

Subsystem: glutamate degradation